Methane metabolism in Helicobacter pylori
Subsystem of 210.7960 (emmamglass/ProbioticsAndWomensHealth), a genome-scale metabolic model of Helicobacter pylori. It holds 5 reactions and 5 genes.
The model file names no subsystems; reactions are grouped by the subsystem or pathway that their identifiers have in BiGG, VMH, KEGG or MetaCyc, so a group may be only a fragment of its pathway.
Gene identifiers with a prefix, such as mvo:Mvol_0588, appear to be sequence matches in KEGG and can belong to other species.

- Coenzyme F420 + H+ + H2 <=> Reduced coenzyme F420 in the cytosol. Hydrogen:Coenzyme F420 Oxidoreductase (EC 1.12.98.1), encoded by mvo:Mvol_0588.
- NADP + Formate => NADPH + CO2 in the cytosol. Formate dehydrogenase (NADP+) (EC 1.17.1.10, 1.2.1.43), encoded by geb:GM18_3695.
- H4MPT + L-Serine <=> 5,10-Methylenetetrahydromethanopterin + H2O + Glycine in the cytosol. 5,10-methylenetetrahydromethanopterin:glycine hydroxymethyltransferase (EC 2.1.2.-, 2.1.2.1), encoded by heg:HPGAM_00945.
- Glycerone-phosphate + Glyceraldehyde3-phosphate <=> D-fructose-1,6-bisphosphate in the cytosol. Fructose-Bisphosphate Aldolase, Putative (EC 4.1.2.13), encoded by hpj:jhp_0162.
- D-fructose-1,6-bisphosphate + H2O <=> Phosphate + D-fructose-6-phosphate in the cytosol. Fructose-1,6-Bisphosphatase, Putative / D-Fructose-1,6-Bisphosphate 1-Phosphohydrolase, Putative / Fbpase, Putative (EC 3.1.3.11), encoded by hpj:jhp_1440.

Genes: hpj:jhp_1440, mvo:Mvol_0588, geb:GM18_3695, heg:HPGAM_00945, hpj:jhp_0162